One subsystem of AGORA 1.03 Bacteroides ovatus ATCC 8483, a genome-scale metabolic model of Bacteroides ovatus ATCC 8483: 10 reactions and 8 genes.

1. acyl-carrier protein synthase, EC 2.7.8.7
   apoprotein + CoA -> acyl carrier protein + H+ + adenosine 3,5-bismonophosphate(4-)  (cytosol)

2. 3-methyl-2-oxobutanoate hydroxymethyltransferase, EC 2.1.2.11
   3-methyl-2-oxobutanoate + H2O + 5,10-Methylenetetrahydrofolate -> 2-Dehydropantoate + 5,6,7,8-Tetrahydrofolate  (cytosol)
   Genes: 411476.11.peg.149

3. 2 dehydropantoate 2 reductase
   2-Dehydropantoate + H+ + NADPH <-> NADP+ + (R)-Pantoate  (cytosol)
   Genes: 411476.11.peg.2374 or 411476.11.peg.2784

4. pantothenate synthase, EC 6.3.2.1
   beta-alanine + ATP + (R)-Pantoate -> AMP + H+ + (R)-Pantothenate + Diphosphate  (cytosol)
   Genes: 411476.11.peg.4342

5. Pantothenate Kinase, EC 2.7.1.33
   ATP + (R)-Pantothenate -> D-4-Phosphopantothenate + ADP + H+  (cytosol)
   Genes: 411476.11.peg.4421

6. Phosphopantothenate-Cysteine Ligase, EC 6.3.2, 6.3.2.5
   D-4-Phosphopantothenate + ATP + L-cysteine -> N-((R)-4-Phosphopantothenoyl)-L-cysteine + AMP + H+ + Diphosphate  (cytosol)
   Genes: 411476.11.peg.1228

7. Phosphopantothenoylcysteine Decarboxylase, EC 4.1.1.36
   N-((R)-4-Phosphopantothenoyl)-L-cysteine + H+ -> CO2 + Pantetheine 4-phosphate  (cytosol)
   Genes: 411476.11.peg.1228

8. Phosphopantetheine Adenylyltransferase (Ec 2.7.7.3)
   ATP + H+ + Pantetheine 4-phosphate -> Dephospho-CoA + Diphosphate  (cytosol)
   Genes: 411476.11.peg.2222

9. Dephospho Coenzyme A Kinase, EC 2.7.1.24
   ATP + Dephospho-CoA -> ADP + CoA + H+  (cytosol)
   Genes: 411476.11.peg.4585

10. (R)-4-Phosphopantothenate:L-Cysteine Ligase Ec:6.3.2.5
   D-4-Phosphopantothenate + CTP + L-cysteine -> N-((R)-4-Phosphopantothenoyl)-L-cysteine + CMP + H+ + Diphosphate  (cytosol)
   Genes: 411476.11.peg.1228

Genes: 411476.11.peg.4585, 411476.11.peg.2374, 411476.11.peg.2784, 411476.11.peg.149, 411476.11.peg.4342, 411476.11.peg.4421, 411476.11.peg.1228, 411476.11.peg.2222

Subsystem: CoA synthesis